Cardiolipin Biosynthesis CL(a-13:0/15:0/i-19:0/20:0) (SMP0232255)

Organism: Homo sapiens
Category: Metabolite Pathway / Metabolic

Description
Cardiolipin (CL) is an important component of the inner mitochondrial membrane where it constitutes about 20% of the total lipid composition. It is essential for the optimal function of numerous enzymes that are involved in mitochondrial energy metabolism (Wikipedia). Cardiolipin biosynthesis occurs mainly in the mitochondria, but there also exists an alternative synthesis route for CDP-diacylglycerol that takes place in the endoplasmic reticulum. This second route may supplement this pathway. All membrane-localized enzymes are coloured dark green in the image. First, dihydroxyacetone phosphate (or glycerone phosphate) from glycolysis is used by the cytosolic enzyme glycerol-3-phosphate dehydrogenase [NAD(+)] to synthesize sn-glycerol 3-phosphate. Second, the mitochondrial outer membrane enzyme glycerol-3-phosphate acyltransferase esterifies an acyl-group to the sn-1 position of sn-glycerol 3-phosphate to form 1-acyl-sn-glycerol 3-phosphate (lysophosphatidic acid or LPA). Third, the enzyme 1-acyl-sn-glycerol-3-phosphate acyltransferase converts LPA into phosphatidic acid (PA or 1,2-diacyl-sn-glycerol 3-phosphate) by esterifying an acyl-group to the sn-2 position of the glycerol backbone. PA is then transferred to the inner mitochondrial membrane to continue cardiolipin synthesis. Fourth, magnesium-dependent phosphatidate cytidylyltransferase catalyzes the conversion of PA into CDP-diacylglycerol. Fifth, CDP-diacylglycerol--glycerol-3-phosphate 3-phosphatidyltransferase synthesizes phosphatidylglycerophosphate (PGP). Sixth, phosphatidylglycerophosphatase and protein-tyrosine phosphatase dephosphorylates PGP to form phosphatidylglycerol (PG). Last, cardiolipin synthase catalyzes the synthesis of cardiolipin by transferring a phosphatidyl group from a second CDP-diacylglycerol to PG. It requires a divalent metal cation cofactor.

Proteins
Glycerol-3-phosphate dehydrogenase [NAD(+)], cytoplasmic (GPD1, P21695); 1-Acyl-sn-glycerol-3-phosphate acyltransferase epsilon (AGPAT5, Q9NUQ2); Phosphatidate cytidylyltransferase 2 (CDS2, O95674); CDP-diacylglycerol--glycerol-3-phosphate 3-phosphatidyltransferase, mitochondrial (PGS1, Q32NB8); Phosphatidylglycerophosphatase and protein-tyrosine phosphatase 1 (PTPMT1, Q8WUK0); Cardiolipin synthase (CRLS1, Q9UJA2); Glycerol-3-phosphate acyltransferase

Genes in the diagram
GPAM

Metabolites
Anteisotridecanoyl-CoA; Coenzyme A; Cytidine monophosphate; Cytidine triphosphate; Dihydroxyacetone phosphate; Glycerol 3-phosphate; Hydrogen Ion; LysoPA(a-13:0/0:0); NAD; NADH; Pentadecanoyl-CoA; PG(16:0/16:0); Phosphate; Pyrophosphate; Water

Reactions among these elements
1. Dihydroxyacetone phosphate + NADH => Glycerol 3-phosphate + NAD; catalysed by Glycerol-3-phosphate dehydrogenase [NAD(+)], cytoplasmic (GPD1)
2. Anteisotridecanoyl-CoA + Glycerol 3-phosphate => Coenzyme A + LysoPA(a-13:0/0:0); catalysed by Glycerol-3-phosphate acyltransferase (GPAM)

References
PMID 16678169, PMID 21173190, PMID 22409430, PMID 16460752, PMID 24549054, PMID 7772607, PMID 14702039, PMID 17974005